Transport, Outer Membrane Porin in an organism or community that the file does not name (part 1 of 2)
Subsystem of iJO1366 (zakandrewking/escher), a genome-scale metabolic model of an organism or community that the file does not name. It holds 268 reactions.
The model file names no subsystems; reactions are grouped by the subsystem or pathway that their identifiers have in BiGG, VMH, KEGG or MetaCyc, so a group may be only a fragment of its pathway.

1. (R)-Propane-1,2-diol transport via diffusion (extracellular to periplasm) (12PPDRtex)
   (R)-Propane-1,2-diol [extracellular space] ⇌ (R)-Propane-1,2-diol [periplasm]

2. (S)-Propane-1,2-diol transport via diffusion (extracellular to periplasm) (12PPDStex)
   (S)-Propane-1,2-diol [extracellular space] ⇌ (S)-Propane-1,2-diol [periplasm]

3. 23cAMP transport via diffusion (extracellular to periplasm) (23CAMPtex)
   2',3'-Cyclic AMP [extracellular space] ⇌ 2',3'-Cyclic AMP [periplasm]

4. 23cCMP transport via diffusion (extracellular to periplasm) (23CCMPtex)
   2',3'-Cyclic CMP [extracellular space] ⇌ 2',3'-Cyclic CMP [periplasm]

5. 23cGMP transport via diffusion (extracellular to periplasm) (23CGMPtex)
   2',3'-Cyclic GMP [extracellular space] ⇌ 2',3'-Cyclic GMP [periplasm]

6. 23cUMP transport via diffusion (extracellular to periplasm) (23CUMPtex)
   2',3'-Cyclic UMP [extracellular space] ⇌ 2',3'-Cyclic UMP [periplasm]

7. 2,3-diaminopropionate transport via diffusion (23DAPPAtex)
   2,3-diaminopropionate [extracellular space] ⇌ 2,3-diaminopropionate [periplasm]

8. Meso-2,6-Diaminoheptanedioate transport via diffusion (extracellular to periplasm) (26DAHtex)
   Meso-2,6-Diaminoheptanedioate [extracellular space] ⇌ Meso-2,6-Diaminoheptanedioate [periplasm]

9. Dihydroxyphenylacetaldehyde transport via diffusion (extracellular to periplasm) (34dhpactex)
   3,4-Dihydroxyphenylacetaldehyde [extracellular space] ⇌ 3,4-Dihydroxyphenylacetaldehyde [periplasm]

10. 3AMP transport via diffusion (extracellular to periplasm) (3AMPtex)
   3 AMP [extracellular space] ⇌ 3 AMP [periplasm]

11. 3CMP transport via diffusion (extracellular to periplasm) (3CMPtex)
   3 CMP [extracellular space] ⇌ 3 CMP [periplasm]

12. 3GMP transport via diffusion (extracellular to periplasm) (3GMPtex)
   Guanosine 3 phosphate [extracellular space] ⇌ Guanosine 3 phosphate [periplasm]

13. 3-hydroxypropionate transport via diffusion (extracellular to periplasm) (3HPPtex)
   3-Hydroxypropanoate [extracellular space] ⇌ 3-Hydroxypropanoate [periplasm]

14. LalaDgluMdap (tripeptide) transport via diffusion (extracellular to periplasm) (3PEPTtex)
   L-alanine-D-glutamate-meso-2,6-diaminoheptanedioate [extracellular space] ⇌ L-alanine-D-glutamate-meso-2,6-diaminoheptanedioate [periplasm]

15. 3UMP transport via diffusion (extracellular to periplasm) (3UMPtex)
   3 UMP [extracellular space] ⇌ 3 UMP [periplasm]

16. 4-hydroxyphenylacetaldehyde transport via diffusion (extracellular to periplasm) (4HOXPACDtex)
   4-Hydroxyphenylacetaldehyde [extracellular space] ⇌ 4-Hydroxyphenylacetaldehyde [periplasm]

17. LalaDgluMdapDala (pentapeptide) transport via diffusion (extracellular to periplasm) (4PEPTtex)
   L-alanine-D-glutamate-meso-2,6-diaminoheptanedioate-D-alanine [extracellular space] ⇌ L-alanine-D-glutamate-meso-2,6-diaminoheptanedioate-D-alanine [periplasm]

18. 5-Dehydro-D-gluconate transport via diffusion (extracellular to periplasm) (5DGLCNtex)
   5-Dehydro-D-gluconate [extracellular space] ⇌ 5-Dehydro-D-gluconate [periplasm]

19. 5-Methylthio-D-ribose transport via proton diffusion (extracellular to periplasm) (5MTRtex)
   5-Methylthio-D-ribose [extracellular space] ⇌ 5-Methylthio-D-ribose [periplasm]

20. 4-aminobutyrate transport via diffusion (extracellular to periplasm) (ABUTtex)
   4-Aminobutanoate [extracellular space] ⇌ 4-Aminobutanoate [periplasm]

21. Acetoacetate transport via diffusion (extracellular to periplasm) (ACACtex)
   Acetoacetate [extracellular space] ⇌ Acetoacetate [periplasm]

22. Acetaldehyde transport via diffusion (extracellular to periplasm) (ACALDtex)
   Acetaldehyde [extracellular space] ⇌ Acetaldehyde [periplasm]

23. N-acetyl-D-galactosamine 1-phosphate transport via diffusion (extracellular to periplasm) (ACGAL1Ptex)
   N-Acetyl-D-galactosamine 1-phosphate [extracellular space] ⇌ N-Acetyl-D-galactosamine 1-phosphate [periplasm]

24. N-acetyl-D-galactosamine transport via diffusion (extracellular to periplasm) (ACGALtex)
   N-Acetyl-D-galactosamine [extracellular space] ⇌ N-Acetyl-D-galactosamine [periplasm]

25. N-acetyl-D-glucosamine 1-phosphate transport via diffusion (extracellular to periplasm) (ACGAM1Ptex)
   N-Acetyl-D-glucosamine 1-phosphate [extracellular space] ⇌ N-Acetyl-D-glucosamine 1-phosphate [periplasm]

26. N-Acetyl-D-glucosamine transport via diffusion (extracellular to periplasm) (ACGAtex)
   N-Acetyl-D-glucosamine [extracellular space] ⇌ N-Acetyl-D-glucosamine [periplasm]

27. N-acetyl-D-mannosamine transport via diffusion (extracellular to periplasm) (ACMANAtex)
   N-Acetyl-D-mannosamine [extracellular space] ⇌ N-Acetyl-D-mannosamine [periplasm]

28. N-acetylmuramate transport via diffusion (extracellular to periplasm) (ACMUMtex)
   N-Acetylmuramate [extracellular space] → N-Acetylmuramate [periplasm]

29. O-Acetyl-L-serine transport via diffusion (extracellular to periplasm) (ACSERtex)
   O-Acetyl-L-serine [extracellular space] ⇌ O-Acetyl-L-serine [periplasm]

30. Acetate transport via diffusion (extracellular to periplasm) (ACtex)
   Acetate [extracellular space] ⇌ Acetate [periplasm]

31. Adenine transport via diffusion (extracellular to periplasm) (ADEtex)
   Adenine [extracellular space] ⇌ Adenine [periplasm]

32. Agmatine transport via diffusion (extracellular to periplasm) (AGMtex)
   Agmatine [extracellular space] ⇌ Agmatine [periplasm]

33. Alpha-ketoglutarate transport via diffusion (extracellular to periplasm) (AKGtex)
   2-Oxoglutarate [extracellular space] ⇌ 2-Oxoglutarate [periplasm]

34. D-alanyl-D-alanine (DalaDala) transport via diffusion (extracellular to periplasm) (ALAALAtex)
   D-Alanyl-D-alanine [extracellular space] ⇌ D-Alanyl-D-alanine [periplasm]

35. L-alanine transport via diffusion (extracellular to periplasm) (ALAtex)
   L-Alanine [extracellular space] ⇌ L-Alanine [periplasm]

36. Allantoin transport via diffusion (extracellular to periplasm) (ALLTNtex)
   Allantoin [extracellular space] ⇌ Allantoin [periplasm]

37. Allose transport via diffusion (extracellular to periplasm) (ALLtex)
   D-Allose [extracellular space] ⇌ D-Allose [periplasm]

38. AMP transport via diffusion (extracellular to periplasm) (AMPtex)
   AMP [extracellular space] ⇌ AMP [periplasm]

39. GlcNAc-anhMurNAc transport via diffusion (extracellular to periplasm) (ANHGMtex)
   N-Acetyl-D-glucosamine(anhydrous)N-Acetylmuramic acid [extracellular space] ⇌ N-Acetyl-D-glucosamine(anhydrous)N-Acetylmuramic acid [periplasm]

40. Arbutin transport via diffusion (extracellular to periplasm) (ARBTtex)
   Arbutin [extracellular space] → Arbutin [periplasm]

41. L-arabinose transport via diffusion (extracellular to periplasm) (ARBtex)
   L-Arabinose [extracellular space] ⇌ L-Arabinose [periplasm]

42. L-arginine transport via diffusion (extracellular to periplasm) (ARGtex)
   L-Arginine [extracellular space] ⇌ L-Arginine [periplasm]

43. L-ascorbate transport via diffusion (extracellular to periplasm) (ASCBtex)
   L-Ascorbate [extracellular space] ⇌ L-Ascorbate [periplasm]

44. L-asparagine transport via diffusion (extracellular to periplasm) (ASNtex)
   L-Asparagine [extracellular space] ⇌ L-Asparagine [periplasm]

45. Arsenite transport via diffusion (extracellular to periplasm) (ASO3tex)
   Arsenite [extracellular space] ⇌ Arsenite [periplasm]

46. L-aspartate transport via diffusion (extracellular to periplasm) (ASPtex)
   L-Aspartate [extracellular space] ⇌ L-Aspartate [periplasm]

47. Beta-alanine transport via diffusion (extracellular to periplasm) (BALAtex)
   ala__B [extracellular space] ⇌ ala__B [periplasm]

48. Biotin transport via diffusion (extracellular to periplasm) (BTNtex)
   Biotin [extracellular space] ⇌ Biotin [periplasm]

49. Butanesulfonate transport via diffusion (extracellular to periplasm) (BUTSO3tex)
   Butanesulfonate [extracellular space] ⇌ Butanesulfonate [periplasm]

50. Butyrate transport via diffusion (extracellular to periplasm) (BUTtex)
   Butyrate (n-C4:0) [extracellular space] ⇌ Butyrate (n-C4:0) [periplasm]

51. Calcium (Ca+2) transport via diffusion (extracellular to periplasm) (CA2tex), EC 3.6.3.8
   Calcium [extracellular space] ⇌ Calcium [periplasm]

52. Cadmium (Cd+2) transport via diffusion (extracellular to periplasm) (CD2tex)
   Cadmium [extracellular space] ⇌ Cadmium [periplasm]

53. L-Cysteinylglycine transport via diffusion (extracellular to periplasm) (CGLYtex)
   Cys Gly [extracellular space] ⇌ Cys Gly [periplasm]

54. Choline transport via diffusion (extracellular to periplasm) (CHLtex)
   Choline [extracellular space] ⇌ Choline [periplasm]

55. Chitobiose transport via diffusion (extracellular to periplasm) (CHTBStex)
   N,N'-diacetylchitobiose [extracellular space] ⇌ N,N'-diacetylchitobiose [periplasm]

56. Citrate transport via diffusion (extracellular to periplasm) (CITtex)
   Citrate [extracellular space] ⇌ Citrate [periplasm]

57. Chloride (Cl-1) transport via diffusion (extracellular to periplasm) (CLtex)
   Chloride [extracellular space] ⇌ Chloride [periplasm]

58. CMP transport via diffusion (extracellular to periplasm) (CMPtex)
   CMP [extracellular space] ⇌ CMP [periplasm]

59. Chloramphenicol transport via diffusion (extracellular to periplasm) (CMtex)
   Chloramphenicol [extracellular space] ⇌ Chloramphenicol [periplasm]

60. CO2 transport via diffusion (extracellular to periplasm) (CO2tex)
   CO2 [extracellular space] ⇌ CO2 [periplasm]

61. Cobalt (Co+2) transport via diffusion (extracellular to periplasm) (COBALT2tex)
   Co2+ [extracellular space] ⇌ Co2+ [periplasm]

62. D-carnitine transport via diffusion (extracellular to periplasm) (CRNDtex)
   D-Carnitine [extracellular space] ⇌ D-Carnitine [periplasm]

63. L-carnitine transport via diffusion (extracellular to periplasm) (CRNtex)
   L-Carnitine [extracellular space] ⇌ L-Carnitine [periplasm]

64. Cytosine transport via diffusion (extracellular to periplasm) (CSNtex)
   Cytosine [extracellular space] ⇌ Cytosine [periplasm]

65. Copper (Cu+2) transport via diffusion (extracellular to periplasm) (CU2tex)
   Copper [extracellular space] ⇌ Copper [periplasm]

66. Copper (Cu+1) transport via diffusion (extracellular to periplasm) (CUtex)
   Cu+ [extracellular space] ⇌ Cu+ [periplasm]

67. Cyanide transport via diffusion (extracellular to periplasm) (CYANtex)
   Hydrogen cyanide [extracellular space] ⇌ Hydrogen cyanide [periplasm]

68. Cyanate transport via diffusion (extracellular to periplasm) (CYNTtex)
   Cyanate [extracellular space] ⇌ Cyanate [periplasm]

69. D-cysteine transport via diffusion (extracellular to periplasm) (CYSDtex)
   D-Cysteine [extracellular space] ⇌ D-Cysteine [periplasm]

70. L-cysteine transport via diffusion (extracellular to periplasm) (CYStex)
   L-Cysteine [extracellular space] ⇌ L-Cysteine [periplasm]

71. Cytidine transport via diffusion (extracellular to periplasm) (CYTDtex)
   Cytidine [extracellular space] ⇌ Cytidine [periplasm]

72. D-Alanine transport via diffusion (extracellular to periplasm) (DALAtex)
   D-Alanine [extracellular space] ⇌ D-Alanine [periplasm]

73. DAMP transport via diffusion (extracellular to periplasm) (DAMPtex)
   DAMP [extracellular space] ⇌ DAMP [periplasm]

74. 1,5-Diaminopentane transport via diffusion (extracellular to periplasm) (DAPtex)
   1,5-Diaminopentane [extracellular space] ⇌ 1,5-Diaminopentane [periplasm]

75. Decanoate transport via diffusion (extracellular to periplasm) (DCAtex)
   Decanoate (n-C10:0) [extracellular space] ⇌ Decanoate (n-C10:0) [periplasm]

76. DCMP transport via diffusion (extracellular to periplasm) (DCMPtex)
   DCMP [extracellular space] ⇌ DCMP [periplasm]

77. 2-dehydro-3-deoxy-D-gluconate transport via diffusion (extracellular to periplasm) (DDGLCNtex)
   2-Dehydro-3-deoxy-D-gluconate [extracellular space] ⇌ 2-Dehydro-3-deoxy-D-gluconate [periplasm]

78. DGMP transport via diffusion (extracellular to periplasm) (DGMPtex)
   DGMP [extracellular space] ⇌ DGMP [periplasm]

79. Deoxyguanosine transport via diffusion (extracellular to periplasm) (DGSNtex)
   Deoxyguanosine [extracellular space] ⇌ Deoxyguanosine [periplasm]

80. Dihydroxyacetone transport via diffusion (extracellular to periplasm) (DHAtex)
   Dihydroxyacetone [extracellular space] ⇌ Dihydroxyacetone [periplasm]

81. DIMP transport via diffusion (extracellular to periplasm) (DIMPtex)
   DIMP C10H12N4O7P [extracellular space] ⇌ DIMP C10H12N4O7P [periplasm]

82. Deoxyinosine transport via diffusion (extracellular to periplasm) (DINStex)
   Deoxyinosine [extracellular space] ⇌ Deoxyinosine [periplasm]

83. Dimethyl sulfoxide transport via diffusion (extracellular to periplasm) (DMSOtex)
   Dimethyl sulfoxide [extracellular space] ⇌ Dimethyl sulfoxide [periplasm]

84. Dimethyl sulfide transport via diffusion (extracellular to periplasm) (DMStex)
   Dimethyl sulfide [extracellular space] ⇌ Dimethyl sulfide [periplasm]

85. Dopamine transport via diffusion (extracellular to periplasm) (DOPAtex)
   Dopamine [extracellular space] ⇌ Dopamine [periplasm]

86. Doxorubicin transport via diffusion (extracellular to periplasm) (DOXRBCNtex)
   Doxorubicin [extracellular space] ⇌ Doxorubicin [periplasm]

87. D-serine transport via diffusion (extracellular to periplasm) (DSERtex)
   D-Serine [extracellular space] ⇌ D-Serine [periplasm]

88. DTMP transport via diffusion (extracellular to periplasm) (DTMPtex)
   DTMP [extracellular space] ⇌ DTMP [periplasm]

89. DUMP transport via diffusion (extracellular to periplasm) (DUMPtex)
   DUMP [extracellular space] ⇌ DUMP [periplasm]

90. Ethanolamine transport via diffusion (extracellular) (ETHAtex)
   Ethanolamine [extracellular space] ⇌ Ethanolamine [periplasm]

91. Ethanesulfonate transport via diffusion (extracellular to periplasm) (ETHSO3tex)
   Ethanesulfonate [extracellular space] ⇌ Ethanesulfonate [periplasm]

92. Ethanol transport via diffusion (extracellular to periplasm) (ETOHtex)
   Ethanol [extracellular space] ⇌ Ethanol [periplasm]

93. Fructose 6-phosphate transport via diffusion (extracellular to periplasm) (F6Ptex)
   D-Fructose 6-phosphate [extracellular space] ⇌ D-Fructose 6-phosphate [periplasm]

94. Formaldehyde transport via diffusion (extracellular to periplasm) (FALDtex)
   Formaldehyde [extracellular space] ⇌ Formaldehyde [periplasm]

95. Iron (II) transport via diffusion (extracellular to periplasm) (FE2tex)
   Fe2+ [extracellular space] ⇌ Fe2+ [periplasm]

96. Iron (III) transport via diffusion (extracellular to periplasm) (FE3tex)
   Iron (Fe3+) [extracellular space] ⇌ Iron (Fe3+) [periplasm]

97. Formate transport via diffusion (extracellular to periplasm) (FORtex)
   Formate [extracellular space] ⇌ Formate [periplasm]

98. Fructoselysine transporter via diffusion (extracellular) (FRULYStex)
   Fructoselysine [extracellular space] ⇌ Fructoselysine [periplasm]

99. D-fructuronate transport via diffusion (extracellular) (FRUURtex)
   D-Fructuronate [extracellular space] ⇌ D-Fructuronate [periplasm]

100. D-fructose transport via diffusion (extracellular to periplasm) (FRUtex)
   D-Fructose [extracellular space] ⇌ D-Fructose [periplasm]

101. L-fucose transport via diffusion (extracellular to periplasm) (FUCtex)
   L-Fucose [extracellular space] ⇌ L-Fucose [periplasm]

102. Fumarate transport via diffusion (extracellular to periplasm) (FUMtex)
   Fumarate [extracellular space] ⇌ Fumarate [periplasm]

103. Fusidic acid transport via diffusion (extracellular to periplasm) (FUSAtex)
   Fusidic acid [extracellular space] ⇌ Fusidic acid [periplasm]

104. D-glucose 1-phosphate transport via diffusion (G1Ptex)
   D-Glucose 1-phosphate [extracellular space] ⇌ D-Glucose 1-phosphate [periplasm]

105. Glycero-3-phosphocholine transport via diffusion (extracellular to periplasm) (G3PCtex)
   Sn-Glycero-3-phosphocholine [extracellular space] ⇌ Sn-Glycero-3-phosphocholine [periplasm]

106. Glycero-3-phosphoethanolamine transport via diffusion (extracellular to periplasm) (G3PEtex)
   Sn-Glycero-3-phosphoethanolamine [extracellular space] ⇌ Sn-Glycero-3-phosphoethanolamine [periplasm]

107. Glycerophoglycerol transport via diffusion (extracellular to periplasm) (G3PGtex)
   Glycerophosphoglycerol [extracellular space] ⇌ Glycerophosphoglycerol [periplasm]

108. Glycero-3-phospho-1-inositol transport via diffusion (extracellular to periplasm) (G3PItex)
   Sn-Glycero-3-phospho-1-inositol [extracellular space] ⇌ Sn-Glycero-3-phospho-1-inositol [periplasm]

109. Glycerophosphserine transport via diffusion (extracellular to periplasm) (G3PStex)
   Glycerophosphoserine [extracellular space] ⇌ Glycerophosphoserine [periplasm]

110. Glucose 6-phosphate transport via diffusion (extracellular to periplasm) (G6Ptex)
   D-Glucose 6-phosphate [extracellular space] ⇌ D-Glucose 6-phosphate [periplasm]

111. D-galactose 1-phosphate transport via diffusion (extracellular to periplasm) (GAL1Ptex)
   Alpha-D-Galactose 1-phosphate [extracellular space] ⇌ Alpha-D-Galactose 1-phosphate [periplasm]

112. Beta D-galactose transport via diffusion (extracellular to periplasm) (GALBDtex)
   gal__bD [extracellular space] ⇌ gal__bD [periplasm]

113. L-galactonate transport via diffusion (extracellular to periplasm) (GALCTNLtex)
   L-Galactonate [extracellular space] ⇌ L-Galactonate [periplasm]

114. D-galactonate transport via diffusion (extracellular to periplasm) (GALCTNtex)
   D-Galactonate [extracellular space] ⇌ D-Galactonate [periplasm]

115. D-galactarte transport via diffusion (extracellular to periplasm) (GALCTtex)
   D-Galactarate [extracellular space] ⇌ D-Galactarate [periplasm]

116. Galactitol transport via diffusion (extracellular to periplasm) (GALTtex)
   Galactitol [extracellular space] ⇌ Galactitol [periplasm]

117. D-galacturonate transport via diffusion (extracellular to periplasm) (GALURtex)
   D-Galacturonate [extracellular space] ⇌ D-Galacturonate [periplasm]

118. D-galactose transport via diffusion (extracellular to periplasm) (GALtex)
   D-Galactose [extracellular space] ⇌ D-Galactose [periplasm]

119. D-glucosamine 6-phosphate transport via diffusion (extracellular to periplasm) (GAMAN6Ptex)
   D-Glucosamine 6-phosphate [extracellular space] ⇌ D-Glucosamine 6-phosphate [periplasm]

120. D-glucosamine transport via diffusion (extracellular to periplasm) (GAMtex)
   D-Glucosamine [extracellular space] ⇌ D-Glucosamine [periplasm]

121. Gamma-butyrobetaine transport via diffusion (extracellular to periplasm) (GBBTNtex)
   Gamma-butyrobetaine [extracellular space] ⇌ Gamma-butyrobetaine [periplasm]

122. GDP transport via diffusion (extracellular to periplasm) (GDPtex)
   GDP [extracellular space] ⇌ GDP [periplasm]

123. D-gluconate transport via diffusion (extracellular to periplasm) (GLCNtex)
   D-Gluconate [extracellular space] ⇌ D-Gluconate [periplasm]

124. D-glucarate transport via diffusion (extracellular to periplasm) (GLCRtex)
   D-Glucarate [extracellular space] ⇌ D-Glucarate [periplasm]

125. D-glucuronate 1-phosphate transport via diffusion (extracellular to periplasm) (GLCUR1Ptex)
   D-Glucuronate 1-phosphate [extracellular space] ⇌ D-Glucuronate 1-phosphate [periplasm]

126. D-glucuronat transport via diffusion (extracellular to periplasm) (GLCURtex)
   D-Glucuronate [extracellular space] ⇌ D-Glucuronate [periplasm]

127. Glucose transport via diffusion (extracellular to periplasm) (GLCtex)
   D-Glucose [extracellular space] ⇌ D-Glucose [periplasm]

128. L-glutamine transport via diffusion (extracellular to periplasm) (GLNtex)
   L-Glutamine [extracellular space] ⇌ L-Glutamine [periplasm]

129. L-glutamate transport via diffusion (extracellular to periplasm) (GLUtex)
   L-Glutamate [extracellular space] ⇌ L-Glutamate [periplasm]

130. Glyceraldehyde transport via diffusion (extracellular to periplasm) (GLYALDtex)
   D-Glyceraldehyde [extracellular space] ⇌ D-Glyceraldehyde [periplasm]

131. Glycine betaine transport via diffusion (extracellular to periplasm) (GLYBtex)
   Glycine betaine [extracellular space] ⇌ Glycine betaine [periplasm]